One subsystem of KBase model GCF_000259255.1, a genome-scale metabolic model of Helicobacter cetorum MIT 00-7128: 5 reactions and 5 genes.
The model file names no subsystems; reactions are grouped by the subsystem or pathway that their identifiers have in BiGG, VMH, KEGG or MetaCyc, so a group may be only a fragment of its pathway.

- D-fructose-1-phosphate <-> Glycerone-phosphate + D-Glyceraldehyde in the cytosol. D-Fructose 1-phosphate D-glyceraldehyde-3-phosphate-lyase (EC 4.1.2.13), encoded by HCW_RS06010. KEGG R02568.
- NADP + GDP-L-fucose <-> NADPH + H+ + GDP-4-dehydro-D-rhamnose in the cytosol. GDP-L-fucose:NADP+ 4-oxidoreductase (3,5-epimerizing) (EC 1.1.1.271), encoded by HCW_RS00155. KEGG R05692.
- D-mannose-6-phosphate <-> D-Mannose1-phosphate in the cytosol. D-Mannose 6-phosphate 1,6-phosphomutase (EC 5.4.2.8), encoded by HCW_RS02055. KEGG R01818.
- GDP + D-Mannose1-phosphate <-> Phosphate + GDP-mannose in the cytosol. GDP:D-mannose-1-phosphate guanylyltransferase (EC 2.7.7.22), encoded by HCW_RS00165. KEGG R00883.
- GDP-mannose -> H2O + GDP-4-dehydro-D-rhamnose in the cytosol. GDP-mannose 4,6-hydro-lyase (GDP-4-dehydro-6-deoxy-D-mannose-forming) (EC 4.2.1.47), encoded by HCW_RS00160. KEGG R00888.

Genes: HCW_RS00160, HCW_RS06010, HCW_RS00165, HCW_RS00155, HCW_RS02055

Subsystem: Fructose and mannose metabolism